NAD Biosynthesis (SMP0412533)

Organism: Escherichia coli E24377A
Category: Metabolite Pathway / Metabolic
Propagated by homology from SMP0000849

Summary:
Nicotinamide adenine dinucleotide (NAD) can be biosynthesized from L-aspartic acid. This amino acid reacts with oxygen through an L-aspartate oxidase resulting in a hydrogen ion, hydrogen peroxide and an iminoaspartic acid. The latter compound interacts with dihydroxyacetone phosphate through a quinolinate synthase A, resulting in a phosphate, water, and a quinolic acid. Quinolic acid interacts with phosphoribosyl pyrophosphate and hydrogen ion through a quinolinate phosphoribosyltransferase resulting in pyrophosphate, carbon dioxide and nicotinate beta-D-ribonucleotide. The latter is adenylated through an ATP driven nicotinate-mononucleotide adenylyltransferase releasing a pyrophosphate and resulting in a nicotinic acid adenine dinucleotide. Nicotinic acid adenine dinucleotide is processed through an NAD synthetase, NH3-dependent in two different manners. In the first case, Nicotinic acid adenine dinucleotide interacts with ATP, L-glutamine and water through the enzyme and results in hydrogen ion, AMP, pyrophosphate, L-glutamic acid and NAD. In the second case, Nicotinic acid adenine dinucleotide interacts with ATP and ammonium through the enzyme resulting in a pyrophosphate, AMP, hydrogen ion and NAD. NAD then proceeds to regulate its own pathway by repressing L-aspartate oxidase. As a general rule, most prokaryotes utilize the aspartate de novo pathway, in which the nicotinate moiety of NAD is synthesized from aspartate , while in eukaryotes, the de novo pathway starts with tryptophan.

References:
PMID 2841129, PMID 2187483, PMID 10425677, PMID 8905232, PMID 9278503, PMID 7959070, PMID 8561507, PMID 8202364, PMID 16738553, PMID 3025172, PMID 9097039